Reactions with no subsystem in Clostridium botulinum A str ATCC 19397
Subsystem of AGORA2 Clostridium botulinum A str ATCC 19397, a genome-scale metabolic model of Clostridium botulinum A str ATCC 19397, version 2.01. It holds 6 reactions and 19 genes.

- ADP [cytosol] + 4 H+ [extracellular space] + phosphate [cytosol] => ATP [cytosol] + H2O [cytosol] + 3 H+ [cytosol]. ATP synthase (four protons for one ATP) (EC 3.6.3.14), encoded by (441770.4.peg.153 and 441770.4.peg.154 and 441770.4.peg.155 and 441770.4.peg.156 and 441770.4.peg.157 and 441770.4.peg.158 and 441770.4.peg.159 and 441770.4.peg.160) or (441770.4.peg.2389 and 441770.4.peg.2390 and 441770.4.peg.2391 and 441770.4.peg.2392 and 441770.4.peg.2393 and 441770.4.peg.2394 and 441770.4.peg.2395 and 441770.4.peg.2396).
- H+ + NADH + Riboflavin => NAD+ + Reduced riboflavin in the cytosol. flavin reductase (NAD) (EC 1.5.1.36, 1.5.1.41), encoded by g.1488.peg.529.
- Reduced ferredoxin => Oxidized ferredoxin + Hydrogen in the cytosol. hydrogen:ferredoxin oxidoreductase (EC 1.12.7.2), no gene assigned.
- 5 H+ + 3 NADH + Nitrite => 2 H2O + 3 NAD+ + Ammonium in the cytosol. nitrite Reductase (NADH) (EC 1.7.1.15), encoded by 441770.6.1286_52.peg or 441770.6.1287_49.peg.
- 5 H+ + 3 NADPH + Nitrite => 2 H2O + 3 NADP+ + Ammonium in the cytosol. Nitrite reductase (NADP) (EC 1.7.1.4), encoded by 441770.6.1286_52.peg or 441770.6.1287_49.peg.
- 0.0079397 10-Formyltetrahydrofolate + 0.0079397 2-Demethylmenaquinone 8 + 0.0079397 5-Methyltetrahydrofolate + 0.0079397 acyl carrier protein + 0.0018061 Peptidoglycan polymer (n subunits) + 0.0079397 Adenosylcobalamin + 0.0018061 Anteisoheptadecanoyllipoteichoic acid (n=24), linked, unsubstituted + 0.0018061 Anteisoheptadecanoyllipoteichoic acid (n=24), linked, N-acetyl-D-glucosamine + 0.0018061 Anteisoheptadecanoyllipoteichoic acid (n=24), linked, D-alanine substituted + 0.0018061 Anteisoheptadecanoyllipoteichoic acid (n=24), linked, glucose substituted + 0.26756 L-alanine + 0.0079397 S-Adenosyl-L-methionine + 0.1934 L-arginine + 0.14833 L-asparagine + 0.14833 L-aspartate + 41.2914 ATP + 0.0079397 calcium(2+) + 0.0079397 Chloride + 0.0085871 cardiolipin (tetraoctadecanoyl, n-C18:0) + 0.0085871 cardiolipin (14-methyl-hexadecanoyl, anteiso-C17) + 0.0085871 cardiolipin (15-methyl-hexadecanoyl, iso-C17) + 0.0079397 CoA + 0.0079397 Co2+ + 0.026124 CTP + 0.0079397 Cu2+ + 0.056954 L-cysteine + 0.019298 dATP + 0.0075814 dCTP + 0.0075814 dGTP + DNA replication + 0.019298 dTTP + 0.0079397 FAD + 0.0079397 Fe2+ + 0.0079397 Fe3+ + 0.26101 L-glutamine + 0.26101 L-glutamate + 0.40933 Glycine + 0.0018061 glycerol teichoic acid (n=45), linked, unsubstituted + 0.0018061 glycerol teichoic acid (n=45), linked, D-ala substituted + 0.0018061 glycerol teichoic acid (n=45), linked, glucose substituted + 0.0079397 Reduced glutathione + 0.042403 GTP + 41.257 H+ + 0.081948 L-histidine + 0.0018061 Isoheptadecanoyllipoteichoic acid (n=24), linked, unsubstituted + 0.0018061 Isoheptadecanoyllipoteichoic acid (n=24), linked, N-acetyl-D-glucosamine + 0.0018061 Isoheptadecanoyllipoteichoic acid (n=24), linked, D-alanine substituted + 0.0018061 Isoheptadecanoyllipoteichoic acid (n=24), linked, glucose substituted + 0.27043 L-isoleucine + 0.0079397 potassium + 0.34746 L-leucine + 0.3237 L-lysine + 0.1135 L-methionine + 0.0079397 magnesium + 0.0079397 Mn2+ + 0.0079397 Menaquinone 8 + 0.0079397 NAD+ + 0.0079397 NADP+ + 0.0085871 phosphatidylethanolamine (dioctadecanoyl, n-C18:0) + 0.0085871 Phosphatidylethanolamine (14-methyl-hexadecanoyl, anteiso-C17) + 0.0085871 Phosphatidylethanolamine (15-methyl-hexadecanoyl, iso-C17) + 0.0085871 Phosphatidylglycerol (dioctadecanoyl, n-C18:0) + 0.0085871 Phosphatidylglycerol (14-methyl-hexadecanoyl, anteiso-C17) + 0.0085871 Phosphatidylglycerol (15-methyl-hexadecanoyl, iso-C17) + 0.17619 L-phenylalanine + 0.0079397 Protoheme + 0.16103 L-proline + Protein biosynthesis + 0.0079397 Putrescine + 0.0079397 Pyridoxal 5-phosphate + 0.0079397 Ubiquinone-8 + 0.0079397 Riboflavin + RNA transcription + 0.21675 L-serine + 0.0079397 Siroheme + 0.0079397 sulfate + 0.0079397 Spermidine + 0.0018061 Stearoyllipoteichoic acid (n=24), linked, unsubstituted + 0.0018061 Stearoyllipoteichoic acid (n=24), linked, N-acetyl-D-glucosamine + 0.0018061 Stearoyllipoteichoic acid (n=24), linked, D-alanine substituted + 0.0018061 Stearoyllipoteichoic acid (n=24), linked, glucose substituted + 0.0018061 minor teichoic acid (acetylgalactosamine glucose phosphate, n=30) + 0.0079397 5,6,7,8-Tetrahydrofolate + 0.0079397 Thiamine diphosphate + 0.18684 L-threonine + 0.054496 L-tryptophan + 0.11104 L-tyrosine + 0.0018061 Undecaprenyl diphosphate + 0.001806 UDP-D-glucuronate + 0.028225 UTP + 0.30772 L-valine + 0.0079397 Zinc => 0.0072242 Peptidoglycan polymer (n-1 subunits) + 41.257 ADP + 0.0079397 apoprotein + Produced biomass + 0.0079397 Cobinamide + 0.0079397 5,6-Dimethylbenzimidazole + 45.354 H2O + 41.2491 phosphate + 0.18491 Diphosphate in the cytosol. biomass007, no gene assigned.

Genes: 441770.4.peg.153, 441770.4.peg.154, 441770.4.peg.155, 441770.4.peg.156, 441770.4.peg.157, 441770.4.peg.158, 441770.4.peg.159, 441770.4.peg.160, 441770.4.peg.2389, 441770.4.peg.2390, 441770.4.peg.2391, 441770.4.peg.2392, 441770.4.peg.2393, 441770.4.peg.2394, 441770.4.peg.2395, 441770.4.peg.2396, g.1488.peg.529, 441770.6.1286_52.peg, 441770.6.1287_49.peg